One subsystem of ecModel_batch (SysBioChalmers/EnzymeConstrained_humanModels), a genome-scale metabolic model of Homo sapiens: 129 reactions and 53 genes.

- glucosylceramide pool + H2O → pmet_HMR_0787 in the lysosome. (arm), encoded by GBA1 or SAPCD1.
- 7.9365e-06 prot_P04062 [extracellular] + pmet_HMR_0787 [lysosome] → ceramide pool [lysosome] + glucose [lysosome]. (No1), encoded by GBA1.
- pmet_HMR_0787 [lysosome] + 7.9365e-06 prot_Q5SSQ6 [extracellular] → ceramide pool [lysosome] + glucose [lysosome]. (No2), encoded by SAPCD1.
- dehydroepiandrosterone sulfate [cytosol] + H2O [cytosol] + 4.2867e-05 prot_P08842 [extracellular] → dehydroepiandrosterone [cytosol] + H+ [cytosol] + sulfate [cytosol]. (No1), encoded by STS.
- H2O + SM pool → pmet_HMR_0797 in the lysosome. (arm), encoded by SMPD2 or SMPD4 or SMPD1.
- 6.193e-07 prot_O60906 [extracellular] + pmet_HMR_0797 [lysosome] → ceramide pool [lysosome] + H+ [lysosome] + phosphocholine [lysosome]. (No1), encoded by SMPD2.
- 6.193e-07 prot_Q9NXE4 [extracellular] + pmet_HMR_0797 [lysosome] → ceramide pool [lysosome] + H+ [lysosome] + phosphocholine [lysosome]. (No2), encoded by SMPD4.
- 6.193e-07 prot_P17405 [extracellular] + pmet_HMR_0797 [lysosome] → ceramide pool [lysosome] + H+ [lysosome] + phosphocholine [lysosome]. (No3), encoded by SMPD1.
- globoside + H2O → pmet_HMR_0808 in the lysosome. (arm), encoded by HEXB or HEXD or HEXA.
- 2.0032e-07 prot_P07686 [extracellular] + pmet_HMR_0808 [lysosome] → globotriaosylceramide [lysosome] + N-acetylgalactosamine [lysosome]. (No1), encoded by HEXB.
- globotriaosylceramide + H2O → pmet_HMR_0804 in the lysosome. (arm), encoded by HEXB or HEXD or HEXA.
- 2.0032e-07 prot_P07686 [extracellular] + pmet_HMR_0804 [lysosome] → galactose [lysosome] + LacCer pool [lysosome]. (No1), encoded by HEXB.
- 2.0032e-07 prot_Q8WVB3 [extracellular] + pmet_HMR_0804 [lysosome] → galactose [lysosome] + LacCer pool [lysosome]. (No2), encoded by HEXD.
- 2.0032e-07 prot_P06865 [extracellular] + pmet_HMR_0804 [lysosome] → galactose [lysosome] + LacCer pool [lysosome]. (No3), encoded by HEXA.
- 2.0032e-07 prot_Q8WVB3 [extracellular] + pmet_HMR_0808 [lysosome] → globotriaosylceramide [lysosome] + N-acetylgalactosamine [lysosome]. (No2), encoded by HEXD.
- 2.0032e-07 prot_P06865 [extracellular] + pmet_HMR_0808 [lysosome] → globotriaosylceramide [lysosome] + N-acetylgalactosamine [lysosome]. (No3), encoded by HEXA.
- GM1 [lysosome] + H2O [lysosome] + 1.6276e-06 prot_P16278 [extracellular] + 1.6276e-06 prot_Q6UWU2 [extracellular] + 1.6276e-06 prot_P09848 [extracellular] + 1.6276e-06 prot_Q6ZT21 [extracellular] → galactose [lysosome] + GM2 [lysosome]. (No1), encoded by LCT and GLB1L and GLB1 and TMPPE.
- GM2 + GM2A → GM2A-GM2 in the lysosome. HMR 0835, encoded by GM2A.
- GM2A-GM2 + H2O → pmet_HMR_0836 in the lysosome. (arm), encoded by HEXB or HEXD or HEXA.
- 2.0032e-07 prot_P07686 [extracellular] + pmet_HMR_0836 [lysosome] → GM2A [lysosome] + GM3 [lysosome] + N-acetylgalactosamine [lysosome]. (No1), encoded by HEXB.
- GM3 + H2O → pmet_HMR_0826 in the lysosome. (arm), encoded by NEU3 or NEU1.
- 1.2077e-05 prot_Q9UQ49 [extracellular] + pmet_HMR_0826 [lysosome] → LacCer pool [lysosome] + N-acetylneuraminate [lysosome]. (No1), encoded by NEU3.
- 1.2077e-05 prot_Q99519 [extracellular] + pmet_HMR_0826 [lysosome] → LacCer pool [lysosome] + N-acetylneuraminate [lysosome]. (No2), encoded by NEU1.
- 2.0032e-07 prot_Q8WVB3 [extracellular] + pmet_HMR_0836 [lysosome] → GM2A [lysosome] + GM3 [lysosome] + N-acetylgalactosamine [lysosome]. (No2), encoded by HEXD.
- 2.0032e-07 prot_P06865 [extracellular] + pmet_HMR_0836 [lysosome] → GM2A [lysosome] + GM3 [lysosome] + N-acetylgalactosamine [lysosome]. (No3), encoded by HEXA.
- H2O [lysosome] + psychosine [lysosome] + 0.00018275 prot_P54803 [extracellular] → galactose [lysosome] + sphingosine [lysosome]. (No1), encoded by GALC.
- ceramide pool [cytosol] + UDP-galactose [cytosol] + 0.015246 prot_Q16880 [extracellular] → D-galactosyl-N-acylsphingosine [cytosol] + H+ [cytosol] + UDP [cytosol]. (No1), encoded by UGT8.
- D-galactosyl-N-acylsphingosine + UDP-galactose → pmet_HMR_0924 in the cytosol. (arm), encoded by GLT8D1 or B4GALT7 or PIGV or PIGB or POMGNT1 or B4GALT1 or UGGT2 or GALNT7 or B4GALT2 or PIGZ or GLT8D2 or B4GALT4 or STT3A or UGGT1 or PIGM or OGT or B4GALT5 or B4GALT3 or B3GALNT2 or POGLUT1 or STT3B or MGAT5B or B3GNT2 or POFUT3 or QTGAL or B3GNT4 or B3GNT5 or B3GLCT or FUT4 or POFUT4 or B3GNT9.
- 5.4616e-08 prot_Q68CQ7 [extracellular] + pmet_HMR_0924 [cytosol] → digalactosylceramide [cytosol] + H+ [cytosol] + UDP [cytosol]. (No1), encoded by GLT8D1.
- 5.4616e-08 prot_Q9UBV7 [extracellular] + pmet_HMR_0924 [cytosol] → digalactosylceramide [cytosol] + H+ [cytosol] + UDP [cytosol]. (No2), encoded by B4GALT7.
- 5.4616e-08 prot_Q9NUD9 [extracellular] + pmet_HMR_0924 [cytosol] → digalactosylceramide [cytosol] + H+ [cytosol] + UDP [cytosol]. (No3), encoded by PIGV.
- 5.4616e-08 prot_Q92521 [extracellular] + pmet_HMR_0924 [cytosol] → digalactosylceramide [cytosol] + H+ [cytosol] + UDP [cytosol]. (No4), encoded by PIGB.
- 5.4616e-08 prot_Q8WZA1 [extracellular] + pmet_HMR_0924 [cytosol] → digalactosylceramide [cytosol] + H+ [cytosol] + UDP [cytosol]. (No5), encoded by POMGNT1.
- 5.4616e-08 prot_P15291 [extracellular] + pmet_HMR_0924 [cytosol] → digalactosylceramide [cytosol] + H+ [cytosol] + UDP [cytosol]. (No6), encoded by B4GALT1.
- 5.4616e-08 prot_Q9NYU1 [extracellular] + pmet_HMR_0924 [cytosol] → digalactosylceramide [cytosol] + H+ [cytosol] + UDP [cytosol]. (No7), encoded by UGGT2.
- 5.4616e-08 prot_Q86SF2 [extracellular] + pmet_HMR_0924 [cytosol] → digalactosylceramide [cytosol] + H+ [cytosol] + UDP [cytosol]. (No8), encoded by GALNT7.
- 5.4616e-08 prot_O60909 [extracellular] + pmet_HMR_0924 [cytosol] → digalactosylceramide [cytosol] + H+ [cytosol] + UDP [cytosol]. (No9), encoded by B4GALT2.
- 5.4616e-08 prot_Q86VD9 [extracellular] + pmet_HMR_0924 [cytosol] → digalactosylceramide [cytosol] + H+ [cytosol] + UDP [cytosol]. (No10), encoded by PIGZ.
- 5.4616e-08 prot_Q9H1C3 [extracellular] + pmet_HMR_0924 [cytosol] → digalactosylceramide [cytosol] + H+ [cytosol] + UDP [cytosol]. (No11), encoded by GLT8D2.
- 7.716e-05 prot_O60513 [extracellular] + pmet_HMR_0924 [cytosol] → digalactosylceramide [cytosol] + H+ [cytosol] + UDP [cytosol]. (No12), encoded by B4GALT4.
- 0.024172 prot_P46977 [extracellular] + pmet_HMR_0924 [cytosol] → digalactosylceramide [cytosol] + H+ [cytosol] + UDP [cytosol]. (No13), encoded by STT3A.
- 5.4616e-08 prot_Q9NYU2 [extracellular] + pmet_HMR_0924 [cytosol] → digalactosylceramide [cytosol] + H+ [cytosol] + UDP [cytosol]. (No14), encoded by UGGT1.
- 5.4616e-08 prot_Q9H3S5 [extracellular] + pmet_HMR_0924 [cytosol] → digalactosylceramide [cytosol] + H+ [cytosol] + UDP [cytosol]. (No15), encoded by PIGM.
- 0.00011201 prot_O15294 [extracellular] + pmet_HMR_0924 [cytosol] → digalactosylceramide [cytosol] + H+ [cytosol] + UDP [cytosol]. (No16), encoded by OGT.
- 5.4616e-08 prot_O43286 [extracellular] + pmet_HMR_0924 [cytosol] → digalactosylceramide [cytosol] + H+ [cytosol] + UDP [cytosol]. (No17), encoded by B4GALT5.
- 5.4616e-08 prot_O60512 [extracellular] + pmet_HMR_0924 [cytosol] → digalactosylceramide [cytosol] + H+ [cytosol] + UDP [cytosol]. (No18), encoded by B4GALT3.
- 5.4616e-08 prot_Q8NCR0 [extracellular] + pmet_HMR_0924 [cytosol] → digalactosylceramide [cytosol] + H+ [cytosol] + UDP [cytosol]. (No19), encoded by B3GALNT2.
- 0.0076523 prot_Q8NBL1 [extracellular] + pmet_HMR_0924 [cytosol] → digalactosylceramide [cytosol] + H+ [cytosol] + UDP [cytosol]. (No20), encoded by POGLUT1.
- 0.024172 prot_Q8TCJ2 [extracellular] + pmet_HMR_0924 [cytosol] → digalactosylceramide [cytosol] + H+ [cytosol] + UDP [cytosol]. (No21), encoded by STT3B.
- 1.3774e-06 prot_Q3V5L5 [extracellular] + pmet_HMR_0924 [cytosol] → digalactosylceramide [cytosol] + H+ [cytosol] + UDP [cytosol]. (No22), encoded by MGAT5B.
- 0.0015694 prot_Q9NY97 [extracellular] + pmet_HMR_0924 [cytosol] → digalactosylceramide [cytosol] + H+ [cytosol] + UDP [cytosol]. (No23), encoded by B3GNT2.
- 5.4616e-08 prot_Q6P4F1 [extracellular] + pmet_HMR_0924 [cytosol] → digalactosylceramide [cytosol] + H+ [cytosol] + UDP [cytosol]. (No24), encoded by POFUT3.
- 5.4616e-08 prot_Q67FW5 [extracellular] + pmet_HMR_0924 [cytosol] → digalactosylceramide [cytosol] + H+ [cytosol] + UDP [cytosol]. (No25), encoded by QTGAL.
- 0.0015694 prot_Q9C0J1 [extracellular] + pmet_HMR_0924 [cytosol] → digalactosylceramide [cytosol] + H+ [cytosol] + UDP [cytosol]. (No26), encoded by B3GNT4.
- 5.4616e-08 prot_Q9BYG0 [extracellular] + pmet_HMR_0924 [cytosol] → digalactosylceramide [cytosol] + H+ [cytosol] + UDP [cytosol]. (No27), encoded by B3GNT5.
- 5.4616e-08 prot_Q6Y288 [extracellular] + pmet_HMR_0924 [cytosol] → digalactosylceramide [cytosol] + H+ [cytosol] + UDP [cytosol]. (No28), encoded by B3GLCT.
- 5.4616e-08 prot_P22083 [extracellular] + pmet_HMR_0924 [cytosol] → digalactosylceramide [cytosol] + H+ [cytosol] + UDP [cytosol]. (No29), encoded by FUT4.
- 5.4616e-08 prot_Q495W5 [extracellular] + pmet_HMR_0924 [cytosol] → digalactosylceramide [cytosol] + H+ [cytosol] + UDP [cytosol]. (No30), encoded by POFUT4.
- 5.4616e-08 prot_Q6UX72 [extracellular] + pmet_HMR_0924 [cytosol] → digalactosylceramide [cytosol] + H+ [cytosol] + UDP [cytosol]. (No31), encoded by B3GNT9.
- D-galactosyl-N-acylsphingosine + UDP-galactose → pmet_HMR_0925 in the Golgi apparatus. (arm), encoded by GLT8D1 or B4GALT7 or PIGV or PIGB or POMGNT1 or B4GALT1 or UGGT2 or GALNT7 or B4GALT2 or PIGZ or GLT8D2 or B4GALT4 or STT3A or UGGT1 or PIGM or OGT or B4GALT5 or B4GALT3 or B3GALNT2 or POGLUT1 or STT3B or MGAT5B or B3GNT2 or POFUT3 or QTGAL or B3GNT4 or B3GNT5 or B3GLCT or FUT4 or POFUT4 or B3GNT9.
- 5.4616e-08 prot_Q68CQ7 [extracellular] + pmet_HMR_0925 [Golgi apparatus] → digalactosylceramide [Golgi apparatus] + H+ [Golgi apparatus] + UDP [Golgi apparatus]. (No1), encoded by GLT8D1.
- 5.4616e-08 prot_Q9UBV7 [extracellular] + pmet_HMR_0925 [Golgi apparatus] → digalactosylceramide [Golgi apparatus] + H+ [Golgi apparatus] + UDP [Golgi apparatus]. (No2), encoded by B4GALT7.
- 5.4616e-08 prot_Q9NUD9 [extracellular] + pmet_HMR_0925 [Golgi apparatus] → digalactosylceramide [Golgi apparatus] + H+ [Golgi apparatus] + UDP [Golgi apparatus]. (No3), encoded by PIGV.
- 5.4616e-08 prot_Q92521 [extracellular] + pmet_HMR_0925 [Golgi apparatus] → digalactosylceramide [Golgi apparatus] + H+ [Golgi apparatus] + UDP [Golgi apparatus]. (No4), encoded by PIGB.
- 5.4616e-08 prot_Q8WZA1 [extracellular] + pmet_HMR_0925 [Golgi apparatus] → digalactosylceramide [Golgi apparatus] + H+ [Golgi apparatus] + UDP [Golgi apparatus]. (No5), encoded by POMGNT1.
- 5.4616e-08 prot_P15291 [extracellular] + pmet_HMR_0925 [Golgi apparatus] → digalactosylceramide [Golgi apparatus] + H+ [Golgi apparatus] + UDP [Golgi apparatus]. (No6), encoded by B4GALT1.
- 5.4616e-08 prot_Q9NYU1 [extracellular] + pmet_HMR_0925 [Golgi apparatus] → digalactosylceramide [Golgi apparatus] + H+ [Golgi apparatus] + UDP [Golgi apparatus]. (No7), encoded by UGGT2.
- 5.4616e-08 prot_Q86SF2 [extracellular] + pmet_HMR_0925 [Golgi apparatus] → digalactosylceramide [Golgi apparatus] + H+ [Golgi apparatus] + UDP [Golgi apparatus]. (No8), encoded by GALNT7.
- 5.4616e-08 prot_O60909 [extracellular] + pmet_HMR_0925 [Golgi apparatus] → digalactosylceramide [Golgi apparatus] + H+ [Golgi apparatus] + UDP [Golgi apparatus]. (No9), encoded by B4GALT2.
- 5.4616e-08 prot_Q86VD9 [extracellular] + pmet_HMR_0925 [Golgi apparatus] → digalactosylceramide [Golgi apparatus] + H+ [Golgi apparatus] + UDP [Golgi apparatus]. (No10), encoded by PIGZ.
- 5.4616e-08 prot_Q9H1C3 [extracellular] + pmet_HMR_0925 [Golgi apparatus] → digalactosylceramide [Golgi apparatus] + H+ [Golgi apparatus] + UDP [Golgi apparatus]. (No11), encoded by GLT8D2.
- 7.716e-05 prot_O60513 [extracellular] + pmet_HMR_0925 [Golgi apparatus] → digalactosylceramide [Golgi apparatus] + H+ [Golgi apparatus] + UDP [Golgi apparatus]. (No12), encoded by B4GALT4.
- 0.024172 prot_P46977 [extracellular] + pmet_HMR_0925 [Golgi apparatus] → digalactosylceramide [Golgi apparatus] + H+ [Golgi apparatus] + UDP [Golgi apparatus]. (No13), encoded by STT3A.
- 5.4616e-08 prot_Q9NYU2 [extracellular] + pmet_HMR_0925 [Golgi apparatus] → digalactosylceramide [Golgi apparatus] + H+ [Golgi apparatus] + UDP [Golgi apparatus]. (No14), encoded by UGGT1.
- 5.4616e-08 prot_Q9H3S5 [extracellular] + pmet_HMR_0925 [Golgi apparatus] → digalactosylceramide [Golgi apparatus] + H+ [Golgi apparatus] + UDP [Golgi apparatus]. (No15), encoded by PIGM.
- 0.00011201 prot_O15294 [extracellular] + pmet_HMR_0925 [Golgi apparatus] → digalactosylceramide [Golgi apparatus] + H+ [Golgi apparatus] + UDP [Golgi apparatus]. (No16), encoded by OGT.
- 5.4616e-08 prot_O43286 [extracellular] + pmet_HMR_0925 [Golgi apparatus] → digalactosylceramide [Golgi apparatus] + H+ [Golgi apparatus] + UDP [Golgi apparatus]. (No17), encoded by B4GALT5.
- 5.4616e-08 prot_O60512 [extracellular] + pmet_HMR_0925 [Golgi apparatus] → digalactosylceramide [Golgi apparatus] + H+ [Golgi apparatus] + UDP [Golgi apparatus]. (No18), encoded by B4GALT3.
- 5.4616e-08 prot_Q8NCR0 [extracellular] + pmet_HMR_0925 [Golgi apparatus] → digalactosylceramide [Golgi apparatus] + H+ [Golgi apparatus] + UDP [Golgi apparatus]. (No19), encoded by B3GALNT2.
- 0.0076523 prot_Q8NBL1 [extracellular] + pmet_HMR_0925 [Golgi apparatus] → digalactosylceramide [Golgi apparatus] + H+ [Golgi apparatus] + UDP [Golgi apparatus]. (No20), encoded by POGLUT1.
- 0.024172 prot_Q8TCJ2 [extracellular] + pmet_HMR_0925 [Golgi apparatus] → digalactosylceramide [Golgi apparatus] + H+ [Golgi apparatus] + UDP [Golgi apparatus]. (No21), encoded by STT3B.
- 1.3774e-06 prot_Q3V5L5 [extracellular] + pmet_HMR_0925 [Golgi apparatus] → digalactosylceramide [Golgi apparatus] + H+ [Golgi apparatus] + UDP [Golgi apparatus]. (No22), encoded by MGAT5B.
- 0.0015694 prot_Q9NY97 [extracellular] + pmet_HMR_0925 [Golgi apparatus] → digalactosylceramide [Golgi apparatus] + H+ [Golgi apparatus] + UDP [Golgi apparatus]. (No23), encoded by B3GNT2.
- 5.4616e-08 prot_Q6P4F1 [extracellular] + pmet_HMR_0925 [Golgi apparatus] → digalactosylceramide [Golgi apparatus] + H+ [Golgi apparatus] + UDP [Golgi apparatus]. (No24), encoded by POFUT3.
- 5.4616e-08 prot_Q67FW5 [extracellular] + pmet_HMR_0925 [Golgi apparatus] → digalactosylceramide [Golgi apparatus] + H+ [Golgi apparatus] + UDP [Golgi apparatus]. (No25), encoded by QTGAL.
- 0.0015694 prot_Q9C0J1 [extracellular] + pmet_HMR_0925 [Golgi apparatus] → digalactosylceramide [Golgi apparatus] + H+ [Golgi apparatus] + UDP [Golgi apparatus]. (No26), encoded by B3GNT4.
- 5.4616e-08 prot_Q9BYG0 [extracellular] + pmet_HMR_0925 [Golgi apparatus] → digalactosylceramide [Golgi apparatus] + H+ [Golgi apparatus] + UDP [Golgi apparatus]. (No27), encoded by B3GNT5.
- 5.4616e-08 prot_Q6Y288 [extracellular] + pmet_HMR_0925 [Golgi apparatus] → digalactosylceramide [Golgi apparatus] + H+ [Golgi apparatus] + UDP [Golgi apparatus]. (No28), encoded by B3GLCT.
- 5.4616e-08 prot_P22083 [extracellular] + pmet_HMR_0925 [Golgi apparatus] → digalactosylceramide [Golgi apparatus] + H+ [Golgi apparatus] + UDP [Golgi apparatus]. (No29), encoded by FUT4.
- 5.4616e-08 prot_Q495W5 [extracellular] + pmet_HMR_0925 [Golgi apparatus] → digalactosylceramide [Golgi apparatus] + H+ [Golgi apparatus] + UDP [Golgi apparatus]. (No30), encoded by POFUT4.
- 5.4616e-08 prot_Q6UX72 [extracellular] + pmet_HMR_0925 [Golgi apparatus] → digalactosylceramide [Golgi apparatus] + H+ [Golgi apparatus] + UDP [Golgi apparatus]. (No31), encoded by B3GNT9.
- glucosylceramide pool + UDP-galactose → pmet_HMR_0926 in the cytosol. (arm), encoded by GLT8D1 or B4GALT7 or PIGV or PIGB or POMGNT1 or B4GALT1 or UGGT2 or GALNT7 or B4GALT2 or PIGZ or GLT8D2 or B4GALT4 or STT3A or UGGT1 or PIGM or OGT or B4GALT5 or B4GALT3 or B3GALNT2 or POGLUT1 or STT3B or MGAT5B or B3GNT2 or POFUT3 or QTGAL or B3GNT4 or B3GNT5 or B3GLCT or FUT4 or POFUT4 or B3GNT9.
- 5.4616e-08 prot_Q68CQ7 [extracellular] + pmet_HMR_0926 [cytosol] → H+ [cytosol] + LacCer pool [cytosol] + UDP [cytosol]. (No1), encoded by GLT8D1.
- 5.4616e-08 prot_Q9UBV7 [extracellular] + pmet_HMR_0926 [cytosol] → H+ [cytosol] + LacCer pool [cytosol] + UDP [cytosol]. (No2), encoded by B4GALT7.
- 5.4616e-08 prot_Q9NUD9 [extracellular] + pmet_HMR_0926 [cytosol] → H+ [cytosol] + LacCer pool [cytosol] + UDP [cytosol]. (No3), encoded by PIGV.
- 5.4616e-08 prot_Q92521 [extracellular] + pmet_HMR_0926 [cytosol] → H+ [cytosol] + LacCer pool [cytosol] + UDP [cytosol]. (No4), encoded by PIGB.
- 5.4616e-08 prot_Q8WZA1 [extracellular] + pmet_HMR_0926 [cytosol] → H+ [cytosol] + LacCer pool [cytosol] + UDP [cytosol]. (No5), encoded by POMGNT1.
- 5.4616e-08 prot_P15291 [extracellular] + pmet_HMR_0926 [cytosol] → H+ [cytosol] + LacCer pool [cytosol] + UDP [cytosol]. (No6), encoded by B4GALT1.
- 5.4616e-08 prot_Q9NYU1 [extracellular] + pmet_HMR_0926 [cytosol] → H+ [cytosol] + LacCer pool [cytosol] + UDP [cytosol]. (No7), encoded by UGGT2.
- 5.4616e-08 prot_Q86SF2 [extracellular] + pmet_HMR_0926 [cytosol] → H+ [cytosol] + LacCer pool [cytosol] + UDP [cytosol]. (No8), encoded by GALNT7.
- 5.4616e-08 prot_O60909 [extracellular] + pmet_HMR_0926 [cytosol] → H+ [cytosol] + LacCer pool [cytosol] + UDP [cytosol]. (No9), encoded by B4GALT2.
- 5.4616e-08 prot_Q86VD9 [extracellular] + pmet_HMR_0926 [cytosol] → H+ [cytosol] + LacCer pool [cytosol] + UDP [cytosol]. (No10), encoded by PIGZ.
- 5.4616e-08 prot_Q9H1C3 [extracellular] + pmet_HMR_0926 [cytosol] → H+ [cytosol] + LacCer pool [cytosol] + UDP [cytosol]. (No11), encoded by GLT8D2.
- 7.716e-05 prot_O60513 [extracellular] + pmet_HMR_0926 [cytosol] → H+ [cytosol] + LacCer pool [cytosol] + UDP [cytosol]. (No12), encoded by B4GALT4.
- 0.024172 prot_P46977 [extracellular] + pmet_HMR_0926 [cytosol] → H+ [cytosol] + LacCer pool [cytosol] + UDP [cytosol]. (No13), encoded by STT3A.
- 5.4616e-08 prot_Q9NYU2 [extracellular] + pmet_HMR_0926 [cytosol] → H+ [cytosol] + LacCer pool [cytosol] + UDP [cytosol]. (No14), encoded by UGGT1.
- 5.4616e-08 prot_Q9H3S5 [extracellular] + pmet_HMR_0926 [cytosol] → H+ [cytosol] + LacCer pool [cytosol] + UDP [cytosol]. (No15), encoded by PIGM.
- 0.00011201 prot_O15294 [extracellular] + pmet_HMR_0926 [cytosol] → H+ [cytosol] + LacCer pool [cytosol] + UDP [cytosol]. (No16), encoded by OGT.
- 5.4616e-08 prot_O43286 [extracellular] + pmet_HMR_0926 [cytosol] → H+ [cytosol] + LacCer pool [cytosol] + UDP [cytosol]. (No17), encoded by B4GALT5.
- 5.4616e-08 prot_O60512 [extracellular] + pmet_HMR_0926 [cytosol] → H+ [cytosol] + LacCer pool [cytosol] + UDP [cytosol]. (No18), encoded by B4GALT3.
- 5.4616e-08 prot_Q8NCR0 [extracellular] + pmet_HMR_0926 [cytosol] → H+ [cytosol] + LacCer pool [cytosol] + UDP [cytosol]. (No19), encoded by B3GALNT2.
- 0.0076523 prot_Q8NBL1 [extracellular] + pmet_HMR_0926 [cytosol] → H+ [cytosol] + LacCer pool [cytosol] + UDP [cytosol]. (No20), encoded by POGLUT1.
- 0.024172 prot_Q8TCJ2 [extracellular] + pmet_HMR_0926 [cytosol] → H+ [cytosol] + LacCer pool [cytosol] + UDP [cytosol]. (No21), encoded by STT3B.
- 1.3774e-06 prot_Q3V5L5 [extracellular] + pmet_HMR_0926 [cytosol] → H+ [cytosol] + LacCer pool [cytosol] + UDP [cytosol]. (No22), encoded by MGAT5B.
- 0.0015694 prot_Q9NY97 [extracellular] + pmet_HMR_0926 [cytosol] → H+ [cytosol] + LacCer pool [cytosol] + UDP [cytosol]. (No23), encoded by B3GNT2.
- 5.4616e-08 prot_Q6P4F1 [extracellular] + pmet_HMR_0926 [cytosol] → H+ [cytosol] + LacCer pool [cytosol] + UDP [cytosol]. (No24), encoded by POFUT3.
- 5.4616e-08 prot_Q67FW5 [extracellular] + pmet_HMR_0926 [cytosol] → H+ [cytosol] + LacCer pool [cytosol] + UDP [cytosol]. (No25), encoded by QTGAL.
- 0.0015694 prot_Q9C0J1 [extracellular] + pmet_HMR_0926 [cytosol] → H+ [cytosol] + LacCer pool [cytosol] + UDP [cytosol]. (No26), encoded by B3GNT4.
- 5.4616e-08 prot_Q9BYG0 [extracellular] + pmet_HMR_0926 [cytosol] → H+ [cytosol] + LacCer pool [cytosol] + UDP [cytosol]. (No27), encoded by B3GNT5.
- 5.4616e-08 prot_Q6Y288 [extracellular] + pmet_HMR_0926 [cytosol] → H+ [cytosol] + LacCer pool [cytosol] + UDP [cytosol]. (No28), encoded by B3GLCT.
- 5.4616e-08 prot_P22083 [extracellular] + pmet_HMR_0926 [cytosol] → H+ [cytosol] + LacCer pool [cytosol] + UDP [cytosol]. (No29), encoded by FUT4.
- 5.4616e-08 prot_Q495W5 [extracellular] + pmet_HMR_0926 [cytosol] → H+ [cytosol] + LacCer pool [cytosol] + UDP [cytosol]. (No30), encoded by POFUT4.
- 5.4616e-08 prot_Q6UX72 [extracellular] + pmet_HMR_0926 [cytosol] → H+ [cytosol] + LacCer pool [cytosol] + UDP [cytosol]. (No31), encoded by B3GNT9.
- H2O + sulfatide → pmet_HMR_0790 in the lysosome. (arm), encoded by ARSD or ARSA or ARSL.
- 1.6534e-05 prot_P51689 [extracellular] + pmet_HMR_0790 [lysosome] → D-galactosyl-N-acylsphingosine [lysosome] + H+ [lysosome] + sulfate [lysosome]. (No1), encoded by ARSD.
- D-galactosyl-N-acylsphingosine [lysosome] + PAPS [lysosome] + 0.0002572 prot_Q99999 [extracellular] → H+ [lysosome] + PAP [lysosome] + sulfatide [lysosome]. (No1), encoded by GAL3ST1.
- D-galactosyl-N-acylsphingosine [lysosome] + H2O [lysosome] + 0.00018275 prot_P54803 [extracellular] → ceramide pool [lysosome] + glucose [lysosome]. (No1), encoded by GALC.
- 1.6534e-05 prot_P15289 [extracellular] + pmet_HMR_0790 [lysosome] → D-galactosyl-N-acylsphingosine [lysosome] + H+ [lysosome] + sulfate [lysosome]. (No2), encoded by ARSA.
- 1.6534e-05 prot_P51690 [extracellular] + pmet_HMR_0790 [lysosome] → D-galactosyl-N-acylsphingosine [lysosome] + H+ [lysosome] + sulfate [lysosome]. (No3), encoded by ARSL.

Genes: GM2A, GBA1, SAPCD1, ARSD, ARSA, ARSL, GAL3ST1, GALC, STS, SMPD2, SMPD4, SMPD1, HEXB, HEXD, HEXA, NEU3, NEU1, LCT, GLB1L, GLB1, TMPPE, UGT8, GLT8D1, B4GALT7, PIGV, PIGB, POMGNT1, B4GALT1, UGGT2, GALNT7, B4GALT2, PIGZ, GLT8D2, B4GALT4, STT3A, UGGT1, PIGM, OGT, B4GALT5, B4GALT3, B3GALNT2, POGLUT1, STT3B, MGAT5B, B3GNT2, POFUT3, QTGAL, B3GNT4, B3GNT5, B3GLCT, FUT4, POFUT4, B3GNT9

Subsystem: Glycosphingolipid metabolism